Bacteroides caccae ATCC 43185 (cgj-tang/MAMBO_MCMC_run): Fructose and mannose metabolism
Organism: Bacteroides caccae ATCC 43185
3 reactions and 5 genes.
The model file names no subsystems; reactions are grouped by the subsystem or pathway that their identifiers have in BiGG, VMH, KEGG or MetaCyc, so a group may be only a fragment of its pathway.

1. D-Fructose 1-phosphate D-glyceraldehyde-3-phosphate-lyase (FBA2), EC 4.1.2.13
   D-Fructose 1-phosphate ⇌ Dihydroxyacetone phosphate + D-Glyceraldehyde  (cytosol)
   Genes: 0000000.0.peg.2599 [g253]

2. GDP-L-fucose synthase (GFUCS), EC 1.1.1.271
   GDP-4-dehydro-6-deoxy-alpha-D-mannose(2-) + proton + Nicotinamide adenine dinucleotide phosphate - reduced → GDP-L-fucose(2-) + Nicotinamide adenine dinucleotide phosphate  (cytosol)
   Genes: 0000000.0.peg.2911 [g298] or 0000000.0.peg.995 [g299]

3. Alpha-galactosidase (EC 3.2.1.22) (MANA4)
   Water + mannotriose (beta-1,4) ⇌ D-Galactose + Melibiose  (cytosol)
   Genes: 0000000.0.peg.1271 [g285] or 0000000.0.peg.3244 [g286]

Genes: 0000000.0.peg.2599, 0000000.0.peg.2911, 0000000.0.peg.995, 0000000.0.peg.1271, 0000000.0.peg.3244